Methionine and cysteine metabolism in Acinetobacter baumannii 6014059
Subsystem of AGORA2 Acinetobacter baumannii 6014059, a genome-scale metabolic model of Acinetobacter baumannii 6014059, version 2.01. It holds 21 reactions and 19 genes.

1. cystathionine b-lyase (CYSTL), EC 4.4.1.8
   L-cystathionine + H2O -> L-homocysteine + Ammonium + Pyruvate  (cytosol)
   Genes: Acinetobacter_baumannii_6014059__.RAST.CDS.3404

2. Adenosylhomocysteinase (AHC), EC 3.3.1.1
   S-Adenosyl-L-homocysteine + H2O <-> Adenosine + L-homocysteine  (cytosol)
   Genes: Acinetobacter_baumannii_6014059__.RAST.CDS.2663

3. O-Acetyl-L-homoserine acetate-lyase (AHSERL3), EC 2.5.1.49
   O-Acetyl-L-homoserine + Reduced thioredoxin + thiosulfate(2-) <-> Acetate + H+ + L-homocysteine + Sulfite + Oxidized thioredoxin  (cytosol)
   Genes: Acinetobacter_baumannii_6014059__.RAST.CDS.1963 or Acinetobacter_baumannii_6014059__.RAST.CDS.1264

4. cysteine synthase (Thiosulfate) (CYSS3r), EC 2.5.1.47
   O-Acetyl-L-serine + Reduced thioredoxin + thiosulfate(2-) <-> Acetate + L-cysteine + H+ + Sulfite + Oxidized thioredoxin  (cytosol)
   Genes: Acinetobacter_baumannii_6014059__.RAST.CDS.2416

5. Cysteine Desulfhydrase (CYSDS), EC 4.4.1.1
   L-cysteine + H2O -> Hydrogen sulfide + Ammonium + Pyruvate  (cytosol)
   Genes: Acinetobacter_baumannii_6014059__.RAST.CDS.3404

6. O-acetylhomoserine (thiol)-lyase (AHSERL2), EC 2.5.1.49
   O-Acetyl-L-homoserine + Hydrogen sulfide -> Acetate + H+ + L-homocysteine  (cytosol)
   Genes: Acinetobacter_baumannii_6014059__.RAST.CDS.1264 or Acinetobacter_baumannii_6014059__.RAST.CDS.1963

7. homocysteine S-methyltransferase (HCYSMT), EC 2.1.1.10
   S-Adenosyl-L-methionine + L-homocysteine -> S-Adenosyl-L-homocysteine + H+ + L-methionine  (cytosol)
   Genes: Acinetobacter_baumannii_6014059__.RAST.CDS.1050

8. Methyltransferase (5MTHCYST), EC 2.1.1.-
   5 Methyltetrahydropteroyltri L glutamate + S-Adenosyl-L-homocysteine + H+ <-> S-Adenosyl-L-methionine + Tetrahydropteroyltri L glutamate  (cytosol)
   Genes: Acinetobacter_baumannii_6014059__.RAST.CDS.3172

9. S-adenosylhomocysteine nucleosidase reversible (AHCYSNS_r), EC 3.2.2.9
   S-Adenosyl-L-homocysteine + H2O <-> Adenine + S-Ribosyl-L-homocysteine  (cytosol)
   Genes: Acinetobacter_baumannii_6014059__.RAST.CDS.1066 and Acinetobacter_baumannii_6014059__.RAST.CDS.1066

10. Methionine Adenosyltransferase (METAT), EC 2.5.1.6
   ATP + H2O + L-methionine -> S-Adenosyl-L-methionine + phosphate + Diphosphate  (cytosol)
   Genes: Acinetobacter_baumannii_6014059__.RAST.CDS.91

11. L-methionine-S-oxide reductase, reversible (METSOXR1r), EC 1.8.4.13, 1.8.4.14
   L-Methionine Sulfoxide + Reduced thioredoxin <-> H2O + L-methionine + Oxidized thioredoxin  (cytosol)
   Genes: Acinetobacter_baumannii_6014059__.RAST.CDS.744

12. 5-MethyltetrahydrofolateL-homocysteine S-methyltransferase (METSr), EC 2.1.1.13
   5-Methyltetrahydrofolate + L-homocysteine <-> H+ + L-methionine + 5,6,7,8-Tetrahydrofolate  (cytosol)
   Genes: Acinetobacter_baumannii_6014059__.RAST.CDS.446

13. Homocysteine Methyltransferase (HCYSMT2), EC 2.1.1.10
   L-homocysteine + S-Methyl-L-methionine -> H+ + 2 L-methionine  (cytosol)
   Genes: Acinetobacter_baumannii_6014059__.RAST.CDS.1050

14. 5 methyltetrahydropteroyltriglutamate homocysteine S methyltransferase (MTHPTGHM), EC 2.1.1.14
   5 Methyltetrahydropteroyltri L glutamate + L-homocysteine -> L-methionine + Tetrahydropteroyltri L glutamate  (cytosol)
   Genes: Acinetobacter_baumannii_6014059__.RAST.CDS.3172

15. cysteine synthase (CYSS), EC 2.5.1.47
   O-Acetyl-L-serine + Hydrogen sulfide -> Acetate + L-cysteine + H+  (cytosol)
   Genes: Acinetobacter_baumannii_6014059__.RAST.CDS.2416 or Acinetobacter_baumannii_6014059__.RAST.CDS.1534

16. O-succinylhomoserine lyase (H2S), irreversible (SHSL2), EC 4.2.99.9
   Hydrogen sulfide + O-Succinyl-L-homoserine -> H+ + L-homocysteine + Succinate  (cytosol)
   Genes: Acinetobacter_baumannii_6014059__.RAST.CDS.1264 or Acinetobacter_baumannii_6014059__.RAST.CDS.1963

17. homoserine O-trans-acetylase (HSERTA), EC 2.3.1.31
   Acetyl-CoA + L-homoserine <-> O-Acetyl-L-homoserine + CoA  (cytosol)
   Genes: Acinetobacter_baumannii_6014059__.RAST.CDS.761

18. RE3009C
   Phosphoadenosine phosphosulfate + Reduced thioredoxin -> 2 H+ + adenosine 3,5-bismonophosphate(4-) + Sulfite + Oxidized thioredoxin  (cytosol)
   Genes: (Acinetobacter_baumannii_6014059__.RAST.CDS.1708 or Acinetobacter_baumannii_6014059__.RAST.CDS.153) and Acinetobacter_baumannii_6014059__.RAST.CDS.1708

19. Serine acetyltransferase (EC 2.3.1.30) (SERATi)
   Acetyl-CoA + L-serine -> O-Acetyl-L-serine + CoA  (cytosol)
   Genes: Acinetobacter_baumannii_6014059__.RAST.CDS.3755 or Acinetobacter_baumannii_6014059__.RAST.CDS.2090

20. 2-keto-4-methylthiobutyrate transamination (UNK3), EC 2.6.1.5, 2.6.1.57
   2-keto-4-methylthiobutyrate + L-glutamate -> 2-Oxoglutarate + L-methionine  (cytosol)
   Genes: Acinetobacter_baumannii_6014059__.RAST.CDS.520

21. L-Serine Ammonia-Lyase Ec:4.3.1.17 (r0060)
   L-serine -> Ammonium + Pyruvate  (cytosol)
   Genes: Acinetobacter_baumannii_6014059__.RAST.CDS.504 and Acinetobacter_baumannii_6014059__.RAST.CDS.504

Genes: Acinetobacter_baumannii_6014059__.RAST.CDS.3172, Acinetobacter_baumannii_6014059__.RAST.CDS.2663, Acinetobacter_baumannii_6014059__.RAST.CDS.1066, Acinetobacter_baumannii_6014059__.RAST.CDS.1264, Acinetobacter_baumannii_6014059__.RAST.CDS.1963, Acinetobacter_baumannii_6014059__.RAST.CDS.3404, Acinetobacter_baumannii_6014059__.RAST.CDS.2416, Acinetobacter_baumannii_6014059__.RAST.CDS.1534, Acinetobacter_baumannii_6014059__.RAST.CDS.1050, Acinetobacter_baumannii_6014059__.RAST.CDS.761, Acinetobacter_baumannii_6014059__.RAST.CDS.91, Acinetobacter_baumannii_6014059__.RAST.CDS.744, Acinetobacter_baumannii_6014059__.RAST.CDS.446, Acinetobacter_baumannii_6014059__.RAST.CDS.1708, Acinetobacter_baumannii_6014059__.RAST.CDS.153, Acinetobacter_baumannii_6014059__.RAST.CDS.3755, Acinetobacter_baumannii_6014059__.RAST.CDS.2090, Acinetobacter_baumannii_6014059__.RAST.CDS.520, Acinetobacter_baumannii_6014059__.RAST.CDS.504